Autophagy - yeast in Rhodotorula toruloides NP11
Subsystem of Rhodosporidium toruloides-GEM_v1.3.0 (ranaabarghout/kinGEMs), a genome-scale metabolic model of Rhodotorula toruloides NP11. It holds 13 reactions and 6 genes.
The model file names no subsystems; reactions are grouped by the subsystem or pathway that their identifiers have in BiGG, VMH, KEGG or MetaCyc, so a group may be only a fragment of its pathway.

1. inositol-1,4,5-triphosphate 6-kinase, nucleus, EC 2.7.1.151
   1D-myo-inositol 1,4,5-trisphosphate + ATP + H+ → 1D-myo-inositol 1,4,5,6-tetrakisphosphate + ADP  (nucleus)
   Genes: RHTO_06284
   Rhea 17717; KEGG R05800; MetaNetX MNXR109847
   Note: Included by getModelFromHomology

2. inositol-1,4,5,6- tetrakisphosphate 3-kinase, nucleus, EC 2.7.1.151
   1D-myo-inositol 1,4,5,6-tetrakisphosphate + ATP + H+ → ADP + myo-inositol 1,3,4,5,6-pentakisphosphate  (nucleus)
   Genes: RHTO_06284
   Rhea 11856; KEGG R05801; MetaNetX MNXR109848
   Note: Included by getModelFromHomology

3. inositol-1,4,5-trisphosphate 3-kinase, nucleus, EC 2.7.1.151
   1D-myo-inositol 1,4,5-trisphosphate + ATP + H+ → 1D-myo-inositol 1,3,4,5-tetrakisphosphate + ADP  (nucleus)
   Genes: RHTO_06284
   Rhea 11020; KEGG R03433; MetaNetX MNXR108166
   Note: Included by getModelFromHomology

4. inositol-1,3,4,5-triphosphate 6-kinase, nucleus, EC 2.7.1.151
   1D-myo-inositol 1,3,4,5-tetrakisphosphate + ATP + H+ → ADP + myo-inositol 1,3,4,5,6-pentakisphosphate  (nucleus)
   Genes: RHTO_06284
   KEGG R10953; MetaNetX MNXR114260
   Note: Included by getModelFromHomology

5. serine palmitotransferase, EC 2.3.1.50
   L-serine + palmitoyl-CoA → 3-ketosphinganine + carbon dioxide + coenzyme A  (endoplasmic reticulum)
   Genes: RHTO_01432 and RHTO_06834
   Rhea 14761; KEGG R01281; MetaNetX MNXR104347;MNXR124940
   Note: Included by getModelFromHomology

6. L-aspartate transport
   H+ [vacuole] + L-asparagine [vacuole] → H+ [cytoplasm] + L-asparagine [cytoplasm]
   Genes: RHTO_03777 or RHTO_04969
   Note: Included by getModelFromHomology

7. L-glutamine transport
   H+ [vacuole] + L-glutamine [vacuole] → H+ [cytoplasm] + L-glutamine [cytoplasm]
   Genes: RHTO_03777 or RHTO_04969
   Note: Included by getModelFromHomology

8. L-isoleucine transport
   L-isoleucine [vacuole] → L-isoleucine [cytoplasm]
   Genes: RHTO_06993
   Note: Included by getModelFromHomology

9. L-isoleucine transport
   H+ [vacuole] + L-isoleucine [vacuole] → H+ [cytoplasm] + L-isoleucine [cytoplasm]
   Genes: RHTO_03777 or RHTO_04969
   Note: Included by getModelFromHomology

10. L-leucine transport, vacuoluar
   L-leucine [vacuole] → L-leucine [cytoplasm]
   Genes: RHTO_06993
   Note: Included by getModelFromHomology

11. L-leucine transport, vacuoluar
   H+ [vacuole] + L-leucine [vacuole] → H+ [cytoplasm] + L-leucine [cytoplasm]
   Genes: RHTO_03777 or RHTO_04969
   Note: Included by getModelFromHomology

12. L-tyrosine transport
   L-tyrosine [vacuole] → L-tyrosine [cytoplasm]
   Genes: RHTO_06993
   Note: Included by getModelFromHomology

13. L-tyrosine transport
   H+ [vacuole] + L-tyrosine [vacuole] → H+ [cytoplasm] + L-tyrosine [cytoplasm]
   Genes: RHTO_03777 or RHTO_04969
   Note: Included by getModelFromHomology